SRR9220488.asm1 (Gibbons-Lab/2021_microbiome_course_data): Aromatic Compounds Degradation, Toluene Pathway
Organism: an organism or community that the file does not name
9 reactions and 1 gene.
The model file names no subsystems; reactions are grouped by the subsystem or pathway that their identifiers have in BiGG, VMH, KEGG or MetaCyc, so a group may be only a fragment of its pathway.

- H+ + NADH + O2 + P-methyltoluene → 4-methylbenzyl alcohol + H2O + NAD+ in the cytosol. Toluene monooxygenase  pWW0 (EC 1.14.13.-), no gene assigned. KEGG R05288; MetaNetX MNXR103354.
- 4-methylbenzyl alcohol + NAD+ → P-methylbenzaldehyde + H+ + NADH in the cytosol. Benzyl alcohol dehydrogenase (EC 1.1.1.21, 1.1.1.90), no gene assigned. KEGG R05282; MetaNetX MNXR95030.
- P-methylbenzaldehyde + H2O + NAD+ → 2 H+ + NADH + P-toluate in the cytosol. Benzaldehyde dehydrogenase (EC 1.2.1.28, 1.2.1.3, 1.2.1.7), no gene assigned. MetaNetX MNXR95031.
- H+ + NADH + O2 + P-toluate → Cis-1,2-Dihydroxy-4-methylcyclohexa-3,5-diene-1-carboxylate + NAD+ in the cytosol. Benzoate 1 2 dioxygenase (EC 1.14.12.-, 1.14.12.10), no gene assigned. KEGG R05290; MetaNetX MNXR103333.
- Cis-1,2-Dihydroxy-4-methylcyclohexa-3,5-diene-1-carboxylate + NAD+ → 4-Methylcatechol + CO2 + NADH in the cytosol. 1 2 dihydrodihydroxybenzoate dehydrogenase (EC 1.3.1.67), no gene assigned. Rhea 24228, 24229; KEGG R05292; MetaNetX MNXR97355.
- 4-Methylcatechol + O2 → H+ + 2-Hydroxy-5-methyl-cis,cis-muconic semialdehyde in the cytosol. Catechol 2 3 dioxygenase (EC 1.13.11.2), no gene assigned. KEGG R05295; MetaNetX MNXR95032.
- H2O + 2-Hydroxy-5-methyl-cis,cis-muconic semialdehyde → 2-Hydroxy-cis-hex-2,4-dienoate + Formate + H+ in the cytosol. 2 hydroxymuconic semi aldehyde  p xylene (EC 3.7.1.9), no gene assigned. KEGG R05865; MetaNetX MNXR138520.
- 2-Hydroxy-cis-hex-2,4-dienoate + H2O → 4-Hydroxy-2-oxohexanoic acid in the cytosol. 2 oxopent 4 enoate hydratase p xylene (EC 4.2.1.132, 4.2.1.80), no gene assigned. KEGG R05864; MetaNetX MNXR138673.
- 4-Hydroxy-2-oxohexanoic acid → Propanal + Pyruvate in the cytosol. 4-hydroxy-2-oxopentanoate aldolase(p-xylene) (EC 4.1.2.n4, 4.1.3.39, 4.1.3.43), encoded by k141_241_17. KEGG R05298; MetaNetX MNXR100680.